One subsystem of Lreu (Lactobacillus_reuteri_MM41A_GEM), a genome-scale metabolic model of Limosilactobacillus reuteri: 12 reactions and 6 genes.
The model file names no subsystems; reactions are grouped by the subsystem or pathway that their identifiers have in BiGG, VMH, KEGG or MetaCyc, so a group may be only a fragment of its pathway.

1. Fatty acid  CoA ligase  Iso C140
   ATP(4-) + Coenzyme A + Fatty acid (Iso-C14:0) → AMP + Iso C140 CoA + Diphosphate  (cytosol)

2. 1 acylglycerol 3 phosphate O acyltransferase
   0.01 1 Acyl sn glycerol 3 phsophate + 0.07 Iso C170 CoA + 0.17 Anteiso C170 CoA + 0.01 Iso C140 CoA + 0.2 Iso C150 CoA + 0.34 Anteiso C150 CoA + 0.05 Iso C160 CoA + 0.1 Palmitoyl-CoA (n-C16:0CoA) + 0.03 Stearyl CoA n C180CoA + 0.03 Tetradecanoyl-CoA (n-C14:0CoA) ⇌ 0.01 1 2 diacyl sn glycerol 3 phosphate + Coenzyme A  (cytosol)
   Genes: G_MBLCLPDI_00765

3. Phosphatidic acid phosphatase
   0.01 1 2 diacyl sn glycerol 3 phosphate + H2O → 0.01 1 2 diacylglycerol + hydrogenphosphate  (cytosol)

4. Diacylglycerol kinase
   0.01 1 2 diacylglycerol + ATP(4-) → 0.01 1 2 diacyl sn glycerol 3 phosphate + ADP + proton  (cytosol)
   Genes: G_MBLCLPDI_00825

5. UDP glucosyltransferase  diglucosyl
   0.01 1 2 diacylglycerol + 2 UDPglucose → 0.01 Diglucosyl 1 2 diacylglycerol + 2 proton + 2 UDP  (cytosol)

6. Glycerol 3 phosphate O acyltransferase
   0.07 Iso C170 CoA + 0.17 Anteiso C170 CoA + 0.01 Iso C140 CoA + 0.2 Iso C150 CoA + 0.34 Anteiso C150 CoA + 0.05 Iso C160 CoA + Glycerol 3-phosphate + 0.1 Palmitoyl-CoA (n-C16:0CoA) + 0.03 Stearyl CoA n C180CoA + 0.03 Tetradecanoyl-CoA (n-C14:0CoA) → 0.01 1 Acyl sn glycerol 3 phsophate + Coenzyme A  (cytosol)

7. Fatty acid  CoA ligase  anteiso C150
   ATP(4-) + Coenzyme A + Fatty acid (Anteiso-C15:0) → AMP + Anteiso C150 CoA + Diphosphate  (cytosol)

8. Fatty acid  CoA ligase  Iso C150
   ATP(4-) + Coenzyme A + Fatty acid (Iso-C15:0) → AMP + Iso C150 CoA + Diphosphate  (cytosol)

9. Fatty acid  CoA ligase  Iso C160
   ATP(4-) + Coenzyme A + Fatty acid (iso-C16:0) → AMP + Iso C160 CoA + Diphosphate  (cytosol)

10. Fatty acid  CoA ligase  anteiso C170
   ATP(4-) + Coenzyme A + Fatty acid (Anteiso-C17:0) → AMP + Anteiso C170 CoA + Diphosphate  (cytosol)

11. Fatty acid  CoA ligase  Iso C170
   ATP(4-) + Coenzyme A + Fatty acid (Iso-C17:0) → AMP + Iso C170 CoA + Diphosphate  (cytosol)

12. B-ketoacyl synthetase (n-C14:0), EC 2.3.1.41
   Acetyl-CoA + 17 proton + 6 Malonyl-CoA + 12 Nicotinamide adenine dinucleotide phosphate - reduced → 6 CO2 + 7 Coenzyme A + 5 H2O + 12 Nicotinamide adenine dinucleotide phosphate + Tetradecanoate (n-C14:0)  (cytosol)
   Genes: (G_MBLCLPDI_01077 and G_MBLCLPDI_01083 and G_MBLCLPDI_01084) or (G_MBLCLPDI_01081 and G_MBLCLPDI_01083 and G_MBLCLPDI_01084)

Genes: G_MBLCLPDI_00765, G_MBLCLPDI_00825, G_MBLCLPDI_01077, G_MBLCLPDI_01083, G_MBLCLPDI_01084, G_MBLCLPDI_01081

Subsystem: Lipids